AGORA2 Escherichia coli 95 0183: Aminobenzoate degradation
Organism: Escherichia coli 95 0183
4 reactions and 7 genes.

reaction | equation | compartment | EC | gene rule | PMID
4HBZCL: 4 hydroxybenzoate carboxy lyase phenol forming | 4-hydroxybenzoate + H+ <-> CO2 + Phenol | cytosol | - | EC950183_RS00945 | -
4NTPPH2: 4-Nitrophenyl phosphate phosphohydrolase | 4-nitrophenyl phosphate(2-) + H2O -> H+ + phosphate + 4-Hydroxynitrobenzene, p-Nitrophenol | cytosol | 3.1.3.1, 3.1.3.2, 3.1.3.41 | (WP_001301493.1 or EC950183_RS22350) or (WP_000985542.1 or WP_000114286.1) | -
AAT: ATP:anthranilate N-adenylyltransferase | anthranilate + ATP <-> N-Adenylylanthranilate + Diphosphate | cytosol | - | EC950183_RS23615 | -
BZAMAH: Acylamide aminohydrolase | Benzamide + H2O -> benzoate + Ammonium | cytosol | 3.5.1.4 | EC950183_RS23220 | -

Genes: EC950183_RS00945, WP_001301493.1, EC950183_RS22350, WP_000985542.1, WP_000114286.1, EC950183_RS23615, EC950183_RS23220